Transport, extracellular in Streptococcus thermophilus JIM 8232
Subsystem of EMBL GEMs Streptococcus thermophilus JIM 8232, a genome-scale metabolic model of Streptococcus thermophilus JIM 8232. It holds 29 reactions and 12 genes.
The model file names no subsystems; reactions are grouped by the subsystem or pathway that their identifiers have in BiGG, VMH, KEGG or MetaCyc, so a group may be only a fragment of its pathway.

reaction | equation | compartment | EC | gene rule | PMID
ACALDt: Acetaldehyde reversible transport | Acetaldehyde [extracellular space] ⇌ Acetaldehyde [cytosol] | several | - | none (spontaneous) | -
ALAt4: Alanine-Sodium symporter | L-Alanine [extracellular space] + Sodium [extracellular space] → L-Alanine [cytosol] + Sodium [cytosol] | several | - | WP_014621564.1 | -
ARGt2r: L arganine reversible transport via proton symport | L-Arginine [extracellular space] + H+ [extracellular space] → L-Arginine [cytosol] + H+ [cytosol] | several | - | H0506_RS06185 or WP_014608109.1 | -
BZt: Benzoate transport (diffusion) | Benzoate [extracellular space] ⇌ Benzoate [cytosol] | several | - | none (spontaneous) | -
CO2t: CO2 transporter via diffusion | CO2 [extracellular space] ⇌ CO2 [cytosol] | several | - | none (spontaneous) | -
DAPabc: M-diaminopimelic acid ABC transport | ATP [cytosol] + H2O [cytosol] + Meso-2,6-Diaminoheptanedioate [extracellular space] → Meso-2,6-Diaminoheptanedioate [cytosol] + ADP [cytosol] + H+ [cytosol] + Phosphate [cytosol] | several | - | - | -
D_LACt2: D lactate transport via proton symport | H+ [extracellular space] + D-Lactate [extracellular space] ⇌ H+ [cytosol] + D-Lactate [cytosol] | several | - | - | -
FORt: Formate transport via diffusion | Formate [extracellular space] ⇌ Formate [cytosol] | several | - | - | -
GLYCLTt2r: Glycolate transport via proton symport, reversible | Glycolate [extracellular space] + H+ [extracellular space] ⇌ Glycolate [cytosol] + H+ [cytosol] | several | - | - | -
GLYCt: Glycerol transport via channel | Glycerol [cytosol] ⇌ Glycerol [extracellular space] | several | - | gla | -
GLYt2r: Glycine reversible transport via proton symport | Glycine [extracellular space] + H+ [extracellular space] ⇌ Glycine [cytosol] + H+ [cytosol] | several | - | WP_011680847.1 | -
H2Ot: H2O transport via diffusion | H2O [extracellular space] ⇌ H2O [cytosol] | several | - | none (spontaneous) | -
H2St | Hydrogen sulfide [extracellular space] ⇌ Hydrogen sulfide [cytosol] | several | - | none (spontaneous) | -
Kt2r: Potassium reversible transport  via proton symport | H+ [extracellular space] + Potassium [extracellular space] → H+ [cytosol] + Potassium [cytosol] | several | - | WP_002946492.1 or WP_014621136.1 | -
LCTSt: Lactose transport via proton symport | H+ [extracellular space] + Lactose [extracellular space] ⇌ H+ [cytosol] + Lactose [cytosol] | several | - | - | -
MELIBt2: Melibiose transport in via symport | H+ [extracellular space] + Melibiose [extracellular space] → H+ [cytosol] + Melibiose [cytosol] | several | - | WP_014621781.1 | -
NAt3_1: Sodium proton antiporter  HNA is 11 | Sodium [cytosol] + H+ [extracellular space] → H+ [cytosol] + Sodium [extracellular space] | several | - | WP_014621909.1 | -
NAt3_15: Sodium proton antiporter (H:NA is 1.5) | 2 Sodium [cytosol] + 3 H+ [extracellular space] → 3 H+ [cytosol] + 2 Sodium [extracellular space] | several | - | WP_014621909.1 | -
NH4t: Ammonia reversible transport | Ammonium [extracellular space] ⇌ Ammonium [cytosol] | several | - | WP_014621245.1 (can also be spontaneous) | -
NMNt7: NMN transport via NMN glycohydrolase | H2O [cytosol] + NMN [extracellular space] → H+ [cytosol] + Nicotinamide [cytosol] + Alpha-D-Ribose 5-phosphate [cytosol] | several | 3.2.2.14 | - | -
O2t: O2 transport  diffusion | O2 [extracellular space] ⇌ O2 [cytosol] | several | - | none (spontaneous) | -
PNTOt4: Pantothenate sodium symporter | Sodium [extracellular space] + (R)-Pantothenate [extracellular space] ⇌ Sodium [cytosol] + (R)-Pantothenate [cytosol] | several | - | - | -
PTRCORNt7: Putrescine/ornithine antiporter | Ornithine [cytosol] + Putrescine [extracellular space] ⇌ Putrescine [cytosol] + Ornithine [extracellular space] | several | - | - | -
SERt4: L-serine via sodium symport | Sodium [extracellular space] + L-Serine [extracellular space] → Sodium [cytosol] + L-Serine [cytosol] | several | - | WP_014621156.1 | -
SO4t4_2: SO4t4 2 | 2 Sodium [extracellular space] + Sulfate [extracellular space] → 2 Sodium [cytosol] + Sulfate [cytosol] | several | - | - | -
SPMDt3: Spermidine transport out via proton antiport | Spermidine [cytosol] + H+ [extracellular space] → H+ [cytosol] + Spermidine [extracellular space] | several | - | - | -
THMt2: Thiamine transport in via proton symport | H+ [extracellular space] + Thiamin [extracellular space] → H+ [cytosol] + Thiamin [cytosol] | several | - | - | -
THRt4: L-threonine  via sodium symport | Sodium [extracellular space] + L-Threonine [extracellular space] → Sodium [cytosol] + L-Threonine [cytosol] | several | - | WP_014621156.1 | -
UREAt: Urea transport via facilitate diffusion | Urea [extracellular space] ⇌ Urea [cytosol] | several | - | H0506_RS01515 | -